Lactobacillus plantarum strain P31 (Tjmoutinho/Lactobacillus): Propanoate metabolism
Organism: Lactiplantibacillus plantarum
8 reactions and 13 genes.
The model file names no subsystems; reactions are grouped by the subsystem or pathway that their identifiers have in BiGG, VMH, KEGG or MetaCyc, so a group may be only a fragment of its pathway.

- Pyruvate + D-methylmalonyl-CoA <=> Oxaloacetate + Propionyl-CoA in the cytosol. (S)-2-Methyl-3-oxopropanoyl-CoA:pyruvate carboxyltransferase (EC 2.1.3.1), encoded by 1590_._328_._peg_._1896.
- Pyruvate + Malonyl-CoA <=> Acetyl-CoA + Oxaloacetate in the cytosol. Malonyl-CoA:pyruvate carboxytransferase (EC 2.1.3.1), encoded by 1590_._328_._peg_._1896.
- CoA + 2-Oxobutyrate <=> Formate + Propionyl-CoA in the cytosol. propanoyl-CoA:formate C-propanoyltransferase (EC 2.3.1.-, 2.3.1.54), encoded by 1590_._328_._peg_._458.
- Phosphate + Propionyl-CoA <=> CoA + Propionyl phosphate in the cytosol. propanoyl-CoA:phosphate propanoyltransferase (EC 2.3.1.-, 2.3.1.222, 2.3.1.8), encoded by 1590_._328_._peg_._1803.
- ATP + Propionate <=> ADP + Propionyl phosphate in the cytosol. ATP:propanoate phosphotransferase (EC 2.7.2.1, 2.7.2.15), encoded by 1590_._328_._peg_._1700 or 1590_._328_._peg_._2462 or 1590_._328_._peg_._3156.
- NADP + CoA + 3-Oxopropanoate <=> NADPH + H+ + Malonyl-CoA in the cytosol. 3-oxopropanoate:NADP+ oxidoreductase (CoA-malonylating) (EC 1.2.1.-, 1.2.1.18, 1.2.1.75), encoded by 1590_._328_._peg_._2891.
- NADH + H+ + Propanal <=> NAD + Optal in the cytosol. Propane-1,3-diol:NAD+ 1-oxidoreductase (EC 1.1.1.1, 1.1.1.202), encoded by 1590_._328_._peg_._1199.
- NAD + 2-Hydroxybutyrate <=> NADH + H+ + 2-Oxobutyrate in the cytosol. 2-Hydroxybutyrate:NAD+ oxidoreductase (EC 1.1.1.27), encoded by 1590_._328_._peg_._1449 or 1590_._328_._peg_._1609 or 1590_._328_._peg_._2507 or 1590_._328_._peg_._2780 or 1590_._328_._peg_._2986.